Lreu_LR14 (Lactobacillus_reuteri_MM41A_GEM): genome-scale metabolic model of Limosilactobacillus reuteri

The model has 1046 reactions, 928 metabolites and 1006 genes. Metabolites by compartment: cytosol 770, extracellular space 105, default 53.
The model file names no subsystems; reactions are grouped by the subsystem or pathway that their identifiers have in BiGG, VMH, KEGG or MetaCyc, so a group may be only a fragment of its pathway.

Subsystems (reactions, genes):
- Transport: 114, 212
- Reactions with no subsystem: 108, 131
- Exchange and demand reactions: 105, 0
- Cofactor and Prosthetic Group Biosynthesis: 101, 108
- Nucleotide Salvage Pathway: 89, 74
- Cell Envelope Biosynthesis: 87, 39
- Alternate Carbon Metabolism: 51, 97
- Transport, extracellular: 40, 24
- Membrane Lipid Metabolism: 25, 26
- Glycerophospholipid metabolism: 25, 11
- Purine and Pyrimidine Biosynthesis: 25, 38
- tRNA charging: 19, 24
- Methionine Metabolism: 17, 21
- Tyrosine, Tryptophan, and Phenylalanine Metabolism: 16, 24
- Amino Acid Metabolism: 15, 13
- Threonine and Lysine Metabolism: 15, 20
- Glycolysis / Gluconeogenesis: 15, 52
- Arginine and proline metabolism: 14, 20
- Folate Metabolism: 11, 15
- Citric Acid Cycle: 9, 23
- Pentose phosphate pathway: 8, 15
- Oxidative Phosphorylation: 8, 15
- Alanine and Aspartate Metabolism: 7, 11
- Sterol Biosynthesis: 7, 5
- Glycine and Serine Metabolism: 6, 12
- Peptidoglycan Metabolism: 6, 4
- Pyruvate metabolism: 5, 20
- Anaplerotic Reactions: 5, 9
- Carbohydrates and related molecules: 4, 3
- Nitrogen metabolism: 4, 7
- Cysteine Metabolism: 4, 8
- Purine metabolism: 4, 7
- Metabolite Repair: 4, 2
- Butanoate metabolism: 3, 1
- Nucleotide Metabolism: 3, 5
- Glycerolipid metabolism: 3, 9
- Methylglyoxal Metabolism: 3, 6
- Fatty Acid Metabolism: 3, 1
- Pyrimidine metabolism: 3, 2
- Valine, leucine and isoleucine degradation: 3, 4
- Porphyrin and chlorophyll metabolism: 3, 4
- Valine, leucine, and isoleucine metabolism: 2, 7
- Carbohydrate Metabolism: 2, 3
- Nucleotides and nucleic acids: 2, 3
- Vitamins and Cofactor Biosynthesis: 2, 2
- Thiamine metabolism: 2, 4
- Membrane bioenergetics: 2, 7
- Amino acids and related molecules: 2, 3
- Cholesterol metabolism: 2, 3
- Teichoic acid biosynthesis: 2, 2
- Galactose metabolism: 2, 2
- Lipopolysaccharide Biosynthesis / Recycling: 2, 2
- Glutamate metabolism: 2, 3
- Histidine metabolism: 2, 4
- Starch and sucrose metabolism: 2, 7
- Transport of unknown mechanism: 1, 0
- Riboflavin metabolism: 1, 3
- IMP Biosynthesis: 1, 3
- 1 2 Propanediol Catabolism: 1, 2
- Peptidoglycan biosynthesis: 1, 2
- Coenzymes and prosthetic groups: 1, 1
- ATP-driven transport: 1, 2
- Biomass and maintenance functions: 1, 2
- Transport, Inner Membrane: 1, 16
- Benzoate degradation: 1, 2
- Folate biosynthesis: 1, 1
- Putative Transporters: 1, 1
- Glyoxylate Metabolism: 1, 1
- Nicotinate and nicotinamide metabolism: 1, 2
- Aromatic Compounds Degradation, Nicotinic acid pathway: 1, 1
- Fructose and mannose metabolism: 1, 1
- PEP-dependent transporter: 1, 8
- Selenoamino acid metabolism: 1, 3
- Transport, Outer Membrane Porin: 1, 1
- Tryptophan metabolism: 1, 3
- Polyprenyl Metabolism: 1, 1

Biomass reaction Biomass equation LLA specific: 0.0064 capsular polysaccharide linkage unit LRE specific [default] + 0.00074 DNA composition lactis specific [cytosol] + 0.00015 Lipoteichoic acid n16 with 0 38 ala and 062 gal [cytosol] + 0.119 Peptidoglycan [cytosol] + 0.004201 Protein for biomass lactis specific v3 [cytosol] + 0.00329 RNA biosynthesis lactis [cytosol] + 39.4 ATP [cytosol] + 0.000138 Cardiolipin lactis specific [cytosol] + 0.0002 Coenzyme A [cytosol] + 9.6e-05 Diglucosyl 1 2 diacylglycerol [cytosol] + 39.4 H2O [cytosol] + 1.3e-05 1 lysyl phosphatidyl glycerol LRE specific [default] + 1.3e-05 Monoglucosyl 1 2 diacylglycerol [cytosol] + 0.002 Nicotinamide adenine dinucleotide [cytosol] + 6.1e-05 Phospatidylglycerol Lactis specific [cytosol] + 1e-05 5,6,7,8-Tetrahydrofolate [cytosol] + 1e-05 Thiamine diphosphate [cytosol] + 0.0002 Undecaprenyl diphosphate [cytosol] => 39.4 ADP [cytosol] + 39.4 H+ [cytosol] + 39.4 Phosphate [cytosol]

Biomass reaction Biomass equation LLA specific: 0.0064 capsular polysaccharide linkage unit LRE specific [default] + 0.00074 DNA composition lactis specific [cytosol] + 0.00015 Lipoteichoic acid n16 with 0 38 ala and 062 gal [cytosol] + 0.119 Peptidoglycan [cytosol] + 0.004201 Protein for biomass lactis specific v3 [cytosol] + 0.00329 RNA biosynthesis lactis [cytosol] + 0.000138 Cardiolipin lactis specific [cytosol] + 0.0002 Coenzyme A [cytosol] + 9.6e-05 Diglucosyl 1 2 diacylglycerol [cytosol] + H2O [cytosol] + 1.3e-05 1 lysyl phosphatidyl glycerol LRE specific [default] + 1.3e-05 Monoglucosyl 1 2 diacylglycerol [cytosol] + 0.002 Nicotinamide adenine dinucleotide [cytosol] + 6.1e-05 Phospatidylglycerol Lactis specific [cytosol] + 1e-05 5,6,7,8-Tetrahydrofolate [cytosol] + 1e-05 Thiamine diphosphate [cytosol] + 0.0002 Undecaprenyl diphosphate [cytosol] =>